One subsystem of Path2Models BMID000000142330, a genome-scale metabolic model of Bacillus thuringiensis MC28: 1 reaction and 2 genes.
The model assigns no subsystems; reactions are grouped by the KEGG pathway of their KEGG reaction, so a group may be only a fragment of its pathway. Arrows are two-way because the pipeline did not curate directions.

reaction | equation | compartment | EC | gene rule | PMID
Chloroacetic acid halidohydrolase | H(+) + glycolate + Cl(-) <-> chloroacetate + H2O | intracellular | 3.8.1.10, 3.8.1.2, 3.8.1.3, 3.8.1.9 | MC28_2475 or MC28_4641 | -

Subsystem: Chlorocyclohexane and chlorobenzene degradation